Valine Biosynthesis (SMP0402997, PW414321)

Organism: Bacteroides coprocola
Category: Metabolite Pathway / Metabolic
Propagated by homology from SMP0000832

Description:
The pathway of valine biosynthesis starts with pyruvic acid interacting with a hydrogen ion through a acetolactate synthase / acetohydroxybutanoate synthase or a acetohydroxybutanoate synthase / acetolactate synthase resulting in the release of carbon dioxide and (S)-2-acetolactate. The latter compound then interacts with a hydrogen ion through an NADPH driven acetohydroxy acid isomeroreductase resulting in the release of a NADP and an (R) 2,3-dihydroxy-3-methylvalerate. The latter compound is then dehydrated by a dihydroxy acid dehydratase resulting in the release of water and isovaleric acid. Isovaleric acid interacts with an L-glutamic acid through a Valine Transaminase resulting in a oxoglutaric acid and an L-valine. L-valine is then transported into the periplasmic space through a L-valine efflux transporter.